Generated by homology with MetaCyc database (JunGeng/Microbiota-D3): gluconeogenesis I
Organism: Mitsuokella multacida DSM 20544
9 reactions and 10 genes.

1. glyceraldehyde-3-phosphate dehydrogenase;NAD-dependent glyceraldehyde-3-phosphate dehydrogenase;NAD+-dependent glyceraldehyde-3-phosphate dehydrogenase;glyceraldehyde 3-phosphate dehydrogenase, EC 1.2.1.12
   D-glyceraldehyde 3-phosphate + NAD+ + phosphate <-> 3-phospho-D-glyceroyl-phosphate + NADH + H+  (system)
   Genes: gap

2. phosphoglycerate kinase;3-phosphoglycerate kinase, EC 2.7.2.3
   ATP + 3-phospho-D-glycerate <-> ADP + 3-phospho-D-glyceroyl-phosphate  (system)
   Genes: MITSMUL_RS06415

3. 2,3-bisphosphoglycerate-independent phosphoglycerate mutase;2,3-bisphosphoglycerate-dependent phosphoglycerate mutase;cofactor-independent phosphoglycerate mutase, EC 5.4.2.12
   2-phospho-D-glycerate <-> 3-phospho-D-glycerate  (system)
   Genes: MITSMUL_RS00275 or gpmI

4. enolase;phosphoglycerate enolase;phosphopyruvate hydratase, EC 4.2.1.11
   2-phospho-D-glycerate <-> phosphoenolpyruvate + H2O  (system)
   Genes: eno

5. triose phosphate isomerase;D-glyceraldehyde-3-phosphate aldose-ketose-isomerase;triosephosphate isomerase;triose-phosphate isomerase, EC 5.3.1.1
   D-glyceraldehyde 3-phosphate <-> glycerone phosphate  (system)
   Genes: MITSMUL_RS06415 or tpiA

6. phosphohexose isomerase;phosphoglucose isomerase;glucose-6-phosphate isomerase;Glucose-6-phosphate isomerase;glucose 6-phosphate isomerase, EC 5.3.1.9
   D-glucose-6-phosphate <-> beta-D-fructofuranose 6-phosphate  (system)
   Genes: MITSMUL_RS04510

7. malate dehydrogenase (oxaloacetate-decarboxylating) (NADP+), EC 1.1.1.40
   (S)-malate + NADP+ -> CO2 + NADPH + pyruvate  (system)
   Genes: MITSMUL_RS05465

8. malate dehydrogenase;malate dehydrogenase (NAD-linked);malate dehydrogenase (NAD), EC 1.1.1.37
   (S)-malate + NAD+ <-> NADH + oxaloacetate + H+  (system)
   Genes: MITSMUL_RS08905

9. phosphoenolpyruvate carboxykinase (ATP), EC 4.1.1.49
   ATP + oxaloacetate -> ADP + CO2 + phosphoenolpyruvate  (system)
   Genes: pckA